One subsystem of W292_S349.asm1 (Gibbons-Lab/2023_cdiff_venturelli), a genome-scale metabolic model of an organism or community that the file does not name: 6 reactions and 1 gene.
The model file names no subsystems; reactions are grouped by the subsystem or pathway that their identifiers have in BiGG, VMH, KEGG or MetaCyc, so a group may be only a fragment of its pathway.

1. NADH hydratase
   H2O + NADH => (R)-NADHX  (cytosol)
   Genes: none (spontaneous)

2. NADHX epimerase
   Adenosine 5'-(3-{5-[(2S)-5-carbamoyl-2-hydroxy-3,4-dihydropyridin-1-yl]-5-deoxy-?-D-ribofuranosyl} dihydrogen diphosphate) <=> (R)-NADHX  (cytosol)
   Genes: W292_S349_k141_62_3

3. NADHX dehydratase
   ADP + Adenosine 5'-(3-{5-[(2S)-5-carbamoyl-2-hydroxy-3,4-dihydropyridin-1-yl]-5-deoxy-?-D-ribofuranosyl} dihydrogen diphosphate) => AMP + H+ + NADH + Phosphate  (cytosol)
   Genes: W292_S349_k141_62_3

4. NADPH hydratase
   H2O + NADPH => (R)-NADPHX  (cytosol)
   Genes: none (spontaneous)

5. NADPHX epimerase
   (R)-NADPHX <=> (S)-NADPHX  (cytosol)
   Genes: W292_S349_k141_62_3

6. NADPHX dehydratase
   ADP + (S)-NADPHX => AMP + H+ + NADPH + Phosphate  (cytosol)
   Genes: W292_S349_k141_62_3

Subsystem: Metabolite Repair